Fatty Acid Degradation in Bacillus subtilis subsp. subtilis str. 168
Subsystem of ch2_transposed_filled_constrained (YahyaFarooqi/AntiGEM), a genome-scale metabolic model of Bacillus subtilis subsp. subtilis str. 168. It holds 5 reactions and 9 genes.
The model file names no subsystems; reactions are grouped by the subsystem or pathway that their identifiers have in BiGG, VMH, KEGG or MetaCyc, so a group may be only a fragment of its pathway.

- H+ + Trans-Hex-2-enoyl-CoA + Nicotinamide adenine dinucleotide - reduced ⇌ Hexanoyl-CoA (n-C6:0CoA) + Nicotinamide adenine dinucleotide in the cytosol. Acyl-CoA dehydrogenase (hexanoyl-CoA) (EC 1.3.1.44), encoded by acdA or mmgC.
- Crotonoyl-CoA + H+ + Nicotinamide adenine dinucleotide - reduced ⇌ Butanoyl-CoA + Nicotinamide adenine dinucleotide in the cytosol. Acyl-CoA dehydrogenase (butanoyl-CoA) (EC 1.3.1.44, 1.3.99.2, 1.3.1.9), encoded by fadE or mmgC or acdA or ldeJ or ydbM.
- Nicotinamide adenine dinucleotide + Octanoyl-CoA (n-C8:0CoA) ⇌ H+ + Nicotinamide adenine dinucleotide - reduced + Trans-Oct-2-enoyl-CoA in the cytosol. Acyl-CoA dehydrogenase (octanoyl-CoA) (EC 1.3.99.3), encoded by mmgC or acdA.
- Nicotinamide adenine dinucleotide + Tetradecanoyl-CoA (n-C14:0CoA) ⇌ H+ + Nicotinamide adenine dinucleotide - reduced + Trans-Tetradec-2-enoyl-CoA in the cytosol. Acyl-CoA dehydrogenase (tetradecanoyl-CoA) (EC 1.3.99.3), encoded by acdA or mmgC.
- ATP + Coenzyme A + Octadecanoate (n-C18:0) ⇌ AMP + Diphosphate + Stearyl CoA n C180CoA in the cytosol. Fatty acid  CoA ligase  octadecanoate (EC 6.2.1.3), encoded by lcfB or yhfT or ldeI or lcfA.

Genes: acdA, mmgC, fadE, ldeJ, ydbM, lcfB, yhfT, ldeI, lcfA